BiGGr 562_63041: Inorganic Ion Transport and Metabolism
Organism: Escherichia coli (genome 562.63041)
68 reactions and 68 genes.
The model file names no subsystems; reactions are grouped by the subsystem or pathway that their identifiers have in BiGG, VMH, KEGG or MetaCyc, so a group may be only a fragment of its pathway.

reaction | equation | compartment | EC | gene rule | PMID
SULabcpp: sulfate transport via ABC system (periplasm) | ATP(4-) [cytosol] + H2O [cytosol] + sulfate [periplasm] -> ADP(3-) [cytosol] + hydron [cytosol] + phosphate [cytosol] + sulfate [cytosol] | several | 3.6.3.25 | (AOPENELP_01351 and AOPENELP_01350 and AOPENELP_01352 and AOPENELP_01349) or (AOPENELP_03043 and AOPENELP_03042 and AOPENELP_03044) or (AOPENELP_01352 and AOPENELP_01351 and AOPENELP_01350 and AOPENELP_04293) | -
NO2t2rpp: nitrite transport in via proton symport, reversible (periplasm) | hydron [periplasm] + nitrite [periplasm] <-> hydron [cytosol] + nitrite [cytosol] | several | - | AOPENELP_02523 or AOPENELP_00379 | -
CLt3_2pp: chloride transport out via proton antiport (2:1) (periplasm) | 2 chloride [periplasm] + hydron [cytosol] -> 2 chloride [cytosol] + hydron [periplasm] | several | - | AOPENELP_03572 | -
Kt2pp: potassium transport in via proton symport (periplasm) | hydron [periplasm] + potassium(1+) [periplasm] -> hydron [cytosol] + potassium(1+) [cytosol] | several | - | (AOPENELP_04365 and AOPENELP_02455 and AOPENELP_00458) or AOPENELP_02498 or AOPENELP_04462 | -
SELGTHR: selenate glutathione reductase | 4 glutathionate(1-) + 2 hydron + selenite(2-) -> selenodiglutathione(2-) + glutathione disulfide(2-) + 3 H2O | cytosol | - | - | -
SELGTHR2: selenate glutathione reductase II | selenodiglutathione(2-) + hydron + NADPH(4-) -> glutathioselenol(1-) + glutathionate(1-) + NADP(3-) | cytosol | - | - | -
SELGTHR3: selenate glutathione reductase III | glutathioselenol(1-) + NADPH(4-) -> glutathionate(1-) + NADP(3-) + selanide | cytosol | - | - | -
ASR: arsenate reductase | arsenate(3-) + 2 glutathionate(1-) -> arsenite(3-) + glutathione disulfide(2-) + H2O | cytosol | 1.20.4.1 | AOPENELP_01281 | -
MG2t3_2pp: magnesium (Mg+2) transport in/out via proton antiport (periplasm) | 2 hydron [cytosol] + magnesium(2+) [periplasm] <-> 2 hydron [periplasm] + magnesium(2+) [cytosol] | several | - | - | -
ARBTNtpp: aerobactin secretion (to periplasm) | aerobactinate(3-) [cytosol] + hydron [periplasm] -> aerobactinate(3-) [periplasm] + hydron [cytosol] | several | - | - | -
FEENTERtex: enterochelin transport (secretion periplasm) | enterobactin [periplasm] + hydron [periplasm] -> enterobactin [extracellular space] + hydron [cytosol] | several | - | AOPENELP_00735 | -
FEROpp: ferroxidase | 4 iron(2+) + 4 hydron + dioxygen -> 4 iron(3+) + 2 H2O | periplasm | 1.16.3.1 | AOPENELP_03607 or AOPENELP_00411 | -
FE3abcpp: iron (III) transport via ABC system (periplasm to cytoplasm) | ATP(4-) [cytosol] + iron(3+) [periplasm] + H2O [cytosol] -> ADP(3-) [cytosol] + iron(3+) [cytosol] + hydron [cytosol] + phosphate [cytosol] | several | 3.6.3.30 | - | -
CD2t3pp: cadmium (Cd+2) transport out via proton antiport (periplasm) | cadmium(2+) [cytosol] + hydron [periplasm] -> cadmium(2+) [periplasm] + hydron [cytosol] | several | - | AOPENELP_04295 or AOPENELP_03055 | -
CD2tpp: cadmium (+2) transport in via permease (no H+) | cadmium(2+) [periplasm] -> cadmium(2+) [cytosol] | several | - | AOPENELP_00731 | -
CD2abcpp: Cadmium (Cd+2) ABC transporter (periplasm) | ATP(4-) [cytosol] + cadmium(2+) [cytosol] + H2O [cytosol] -> ADP(3-) [cytosol] + cadmium(2+) [periplasm] + hydron [cytosol] + phosphate [cytosol] | several | 3.6.3.3, 3.6.3.46 | AOPENELP_00279 | -
FE2t2pp: iron (II) transport in via proton symport (periplasm) | iron(2+) [periplasm] + hydron [periplasm] -> iron(2+) [cytosol] + hydron [cytosol] | several | - | AOPENELP_01381 | -
FE2t3pp: iron (Fe+2) transport out via proton antiport (periplasm) | iron(2+) [cytosol] + hydron [periplasm] -> iron(2+) [periplasm] + hydron [cytosol] | several | - | AOPENELP_04295 | -
FE2abcpp: iron (II) transport via ABC system (periplasm) | ATP(4-) [cytosol] + iron(2+) [periplasm] + H2O [cytosol] -> ADP(3-) [cytosol] + iron(2+) [cytosol] + hydron [cytosol] + phosphate [cytosol] | several | - | AOPENELP_00338 | -
FE2tpp: iron (+2) transport in via permease (no H+) | iron(2+) [periplasm] -> iron(2+) [cytosol] | several | - | AOPENELP_00731 | -
NAt3_1p5pp: sodium proton antiporter (H:NA is 1.5) (periplasm) | 3 hydron [periplasm] + 2 sodium(1+) [cytosol] -> 3 hydron [cytosol] + 2 sodium(1+) [periplasm] | several | - | AOPENELP_02565 | -
CAt6pp: calcium / sodium antiporter (1:1) | calcium(2+) [cytosol] + sodium(1+) [periplasm] <-> calcium(2+) [periplasm] + sodium(1+) [cytosol] | several | - | AOPENELP_00558 | -
NAt3_2pp: sodium proton antiporter (H:NA is 2) (periplasm) | 2 hydron [periplasm] + sodium(1+) [cytosol] -> 2 hydron [cytosol] + sodium(1+) [periplasm] | several | - | AOPENELP_03711 | -
NAt3pp: sodium transport out via proton antiport (cytoplasm to periplasm) | hydron [periplasm] + sodium(1+) [cytosol] -> hydron [cytosol] + sodium(1+) [periplasm] | several | - | AOPENELP_02919 or AOPENELP_02531 | -
ZN2t3pp: zinc (Zn+2) transport out via proton antiport (periplasm) | hydron [periplasm] + zinc(2+) [cytosol] -> hydron [cytosol] + zinc(2+) [periplasm] | several | - | AOPENELP_04295 or AOPENELP_03055 | -
ZNabcpp: zinc (Zn+2) transport via ABC system (periplasm) | ATP(4-) [cytosol] + H2O [cytosol] + zinc(2+) [periplasm] -> ADP(3-) [cytosol] + hydron [cytosol] + phosphate [cytosol] + zinc(2+) [cytosol] | several | 3.6.3.5 | AOPENELP_01923 and AOPENELP_01924 and AOPENELP_01925 | -
ZN2abcpp: Zinc (Zn+2) ABC transporter, efflux (periplasm) | ATP(4-) [cytosol] + H2O [cytosol] + zinc(2+) [cytosol] -> ADP(3-) [cytosol] + hydron [cytosol] + phosphate [cytosol] + zinc(2+) [periplasm] | several | 3.6.3.5 | AOPENELP_00279 | -
ZN2tpp: zinc transport in via permease (no H+) | zinc(2+) [periplasm] -> zinc(2+) [cytosol] | several | - | AOPENELP_00731 | -
Kt3pp: potassium transport out via proton antiport (periplasm) | hydron [periplasm] + potassium(1+) [cytosol] -> hydron [cytosol] + potassium(1+) [periplasm] | several | - | AOPENELP_00396 or AOPENELP_03678 or AOPENELP_02531 or AOPENELP_02919 | -
Kabcpp: Potassium ABC transporter (periplasm) | ATP(4-) [cytosol] + H2O [cytosol] + potassium(1+) [periplasm] -> ADP(3-) [cytosol] + hydron [cytosol] + potassium(1+) [cytosol] + phosphate [cytosol] | several | 3.6.3.10, 3.6.3.12 | AOPENELP_03107 and AOPENELP_03108 and AOPENELP_03109 | -
HG2t3pp: mercury (Hg+2) transport out via proton antiport (periplasm) | hydron [periplasm] + mercury(2+) [cytosol] -> hydron [cytosol] + mercury(2+) [periplasm] | several | - | AOPENELP_04295 | -
SO4t2pp: sulfate transport in via proton symport (periplasm to cytoplasm) | hydron [periplasm] + sulfate [periplasm] -> hydron [cytosol] + sulfate [cytosol] | several | - | AOPENELP_01360 | -
CU1Opp: Cuprous Oxidase (Cu+1) | 4 copper(1+) + 4 hydron + dioxygen -> 4 copper(2+) + 2 H2O | periplasm | 1.16.3 | AOPENELP_03607 | -
CU2tpp: copper transport in via permease (no H+) | copper(2+) [periplasm] -> copper(2+) [cytosol] | several | - | AOPENELP_00731 | -
CU2abcpp: Copper (Cu+2) ABC transporter (periplasm) | ATP(4-) [cytosol] + copper(2+) [cytosol] + H2O [cytosol] -> ADP(3-) [cytosol] + copper(2+) [periplasm] + hydron [cytosol] + phosphate [cytosol] | several | 3.6.3, 3.6.3.4 | AOPENELP_00279 | -
COBALT2t3pp: cobalt (Co+2) transport out via proton antiport (periplasm) | cobalt(2+) [cytosol] + hydron [periplasm] -> cobalt(2+) [periplasm] + hydron [cytosol] | several | - | AOPENELP_03055 or AOPENELP_04295 | -
COBALT2tpp: cobalt transport in via permease (no H+) | cobalt(2+) [periplasm] -> cobalt(2+) [cytosol] | several | - | AOPENELP_00731 or AOPENELP_04397 | -
COBALT2abcpp: Cobalt (Co+2) ABC transporter (periplasm) | ATP(4-) [cytosol] + cobalt(2+) [cytosol] + H2O [cytosol] -> ADP(3-) [cytosol] + cobalt(2+) [periplasm] + hydron [cytosol] + phosphate [cytosol] | several | - | AOPENELP_00279 | -
CA2t3pp: calcium (Ca+2) transport out via proton antiport (periplasm) | calcium(2+) [cytosol] + hydron [periplasm] -> calcium(2+) [periplasm] + hydron [cytosol] | several | - | AOPENELP_02531 | -
NI2t3pp: nickle (Ni+2) transport out via proton antiport (periplasm) | hydron [periplasm] + nickel(2+) [cytosol] -> hydron [cytosol] + nickel(2+) [periplasm] | several | - | AOPENELP_04295 or AOPENELP_03055 | -
NI2uabcpp: nickel transport via ABC system (uptake, periplasm) | ATP(4-) [cytosol] + H2O [cytosol] + nickel(2+) [periplasm] -> ADP(3-) [cytosol] + hydron [cytosol] + nickel(2+) [cytosol] + phosphate [cytosol] | several | 3.6.3.24 | (AOPENELP_00268 and AOPENELP_00272 and AOPENELP_00269 and AOPENELP_00271 and AOPENELP_00270) or AOPENELP_03938 | -
NI2abcpp: Nickle (Ni+2) ABC transporter (periplasm) | ATP(4-) [cytosol] + H2O [cytosol] + nickel(2+) [cytosol] -> ADP(3-) [cytosol] + hydron [cytosol] + nickel(2+) [periplasm] + phosphate [cytosol] | several | 3.6.3.24 | AOPENELP_00279 | -
NI2tpp: nickel (+2) transport in via permease (no H+) | nickel(2+) [periplasm] -> nickel(2+) [cytosol] | several | - | AOPENELP_04397 | -
MN2t3pp: manganese (Mn+2) transport out via proton antiport (periplasm) | hydron [periplasm] + manganese(2+) [cytosol] -> hydron [cytosol] + manganese(2+) [periplasm] | several | - | AOPENELP_04295 or AOPENELP_03055 | -
MN2tpp: manganese transport in via permease (no H+) | manganese(2+) [periplasm] -> manganese(2+) [cytosol] | several | - | AOPENELP_00731 | -
PIt2rpp: phosphate reversible transport via symport (periplasm) | hydron [periplasm] + phosphate [periplasm] -> hydron [cytosol] + phosphate [cytosol] | several | - | AOPENELP_00223 or AOPENELP_00781 | -
NO3t7pp: nitrate transport in via nitrite antiport (periplasm) | nitrite [cytosol] + nitrate [periplasm] -> nitrite [periplasm] + nitrate [cytosol] | several | - | AOPENELP_02523 or AOPENELP_02312 | -
ENTERES: Enterochelin Esterase | enterobactin + 3 H2O -> 3 N-(2,3-dihydroxybenzoyl)-L-serinate + 3 hydron | cytosol | 3.1.1 | AOPENELP_03218 | -
CU1abcpp: Copper (Cu +1) ABC transporter (periplasm) | ATP(4-) [cytosol] + copper(1+) [cytosol] + H2O [cytosol] -> ADP(3-) [cytosol] + copper(1+) [periplasm] + hydron [cytosol] + phosphate [cytosol] | several | 3.6.3.54 | AOPENELP_03289 | -
HG2abcpp: Mercury (Hg+2) ABC transporter (periplasm) | ATP(4-) [cytosol] + H2O [cytosol] + mercury(2+) [cytosol] -> ADP(3-) [cytosol] + hydron [cytosol] + mercury(2+) [periplasm] + phosphate [cytosol] | several | - | AOPENELP_00279 | -
AGt3: silver transport out via proton antiport | silver(1+) [cytosol] + hydron [extracellular space] -> silver(1+) [extracellular space] + hydron [cytosol] | several | - | AOPENELP_03231 and AOPENELP_03229 and AOPENELP_03230 and AOPENELP_03228 | -
NH4tpp: ammonia reversible transport (periplasm) | ammonium [periplasm] <-> ammonium [cytosol] | several | - | AOPENELP_03321 | -
PIuabcpp: phosphate transport via ABC system (uptake, periplasm) | ATP(4-) [cytosol] + H2O [cytosol] + phosphate [periplasm] -> ADP(3-) [cytosol] + hydron [cytosol] + 2 phosphate [cytosol] | several | 3.6.3.27 | AOPENELP_04488 and AOPENELP_04486 and AOPENELP_04485 and AOPENELP_04487 | -
TUNGSabcpp: tungstate transport via ABC system (periplasm) | ATP(4-) [cytosol] + H2O [cytosol] + tungstate [periplasm] -> ADP(3-) [cytosol] + hydron [cytosol] + phosphate [cytosol] + tungstate [cytosol] | several | 3.6.3.55 | AOPENELP_03043 and AOPENELP_03042 and AOPENELP_03044 | -
MOBDabcpp: molybdate transport via ABC system (periplasm) | ATP(4-) [cytosol] + H2O [cytosol] + molybdate [periplasm] -> ADP(3-) [cytosol] + hydron [cytosol] + molybdate [cytosol] + phosphate [cytosol] | several | 3.6.3.29 | (AOPENELP_03043 and AOPENELP_03042 and AOPENELP_03044) or (AOPENELP_01352 and AOPENELP_01351 and AOPENELP_01350 and AOPENELP_04293) or (AOPENELP_01349 and AOPENELP_01352 and AOPENELP_01351 and AOPENELP_01350) | -
MG2uabcpp: Magnesium (Mg+2) ABC transporter (ubtake, periplasm) | ATP(4-) [cytosol] + H2O [cytosol] + magnesium(2+) [periplasm] -> ADP(3-) [cytosol] + hydron [cytosol] + magnesium(2+) [cytosol] + phosphate [cytosol] | several | 3.6.3.2 | AOPENELP_03938 | -
MG2tpp: magnesium (+2) transport in via diffusion | magnesium(2+) [periplasm] -> magnesium(2+) [cytosol] | several | - | AOPENELP_04397 | -
SELabcpp: selenatenate transport via ABC system (periplasm) | ATP(4-) [cytosol] + H2O [cytosol] + selenate [periplasm] -> ADP(3-) [cytosol] + hydron [cytosol] + phosphate [cytosol] + selenate [cytosol] | several | - | (AOPENELP_01351 and AOPENELP_01352 and AOPENELP_01349 and AOPENELP_01350) or (AOPENELP_01351 and AOPENELP_01352 and AOPENELP_04293 and AOPENELP_01350) | -
SELR: selenate reductase | menaquinol-8 + selenate -> H2O + menaquinone-8 + selenite(2-) | cytosol | - | AOPENELP_02190 and AOPENELP_02189 and AOPENELP_02191 and AOPENELP_02192 | -
CLtipp: chloride ion transport in via diffusion (periplasm) | chloride [periplasm] -> chloride [cytosol] | several | - | AOPENELP_02187 | -
PItpp: phosphate export via facillated diffusion (periplasm) | phosphate [cytosol] -> phosphate [periplasm] | several | - | AOPENELP_04183 | -
AMPNTAT: aminoalkylphosphonate N-acetyltransferase | acetyl-CoA(4-) + (aminomethyl)phosphonate(1-) -> (acetamidomethyl)phosphonate(1-) + coenzyme A(4-) | cytosol | - | AOPENELP_04093 | -
SLNTabcpp: selenite ABC transporter (periplasm) | ATP(4-) [cytosol] + H2O [cytosol] + selenite(2-) [periplasm] -> ADP(3-) [cytosol] + hydron [cytosol] + phosphate [cytosol] + selenite(2-) [cytosol] | several | - | (AOPENELP_01351 and AOPENELP_01352 and AOPENELP_01349 and AOPENELP_01350) or (AOPENELP_01351 and AOPENELP_01352 and AOPENELP_04293 and AOPENELP_01350) | -
O2tpp: o2 transport via diffusion (periplasm) | dioxygen [periplasm] <-> dioxygen [cytosol] | several | - | none (spontaneous) | -
H2SO: Hydrogen sulfide oxidation | hydrogen sulfide + 2 dioxygen -> 2 hydron + sulfate | cytosol | - | - | -
NOtpp: NO transport (diffusion) | nitric oxide [periplasm] <-> nitric oxide [cytosol] | several | - | none (spontaneous) | -
N2Otpp: nitrious oxide transport (diffusion) | dinitrogen oxide [periplasm] <-> dinitrogen oxide [cytosol] | several | - | none (spontaneous) | -
SO2tpp: SO2 transport via diffusion (periplasm) | sulfur dioxide [periplasm] <-> sulfur dioxide [cytosol] | several | - | none (spontaneous) | -